Vitamin B6 metabolism in Corynebacterium glucuronolyticum ATCC 51867
Subsystem of AGORA2 Corynebacterium glucuronolyticum ATCC 51867, a genome-scale metabolic model of Corynebacterium glucuronolyticum ATCC 51867, version 2.01. It holds 8 reactions and 8 genes.

reaction | equation | compartment | EC | gene rule | PMID
E4PD: Erythrose 4-phosphate dehydrogenase | D-Erythrose 4-phosphate + Water + Nicotinamide adenine dinucleotide <=> 4-Phospho-D-erythronate + 2 proton + Nicotinamide adenine dinucleotide - reduced | cytosol | 1.2.1.72 | 548477.4.peg.679 | -
PERD: Erythronate 4-phosphate (4per) dehydrogenase | 4-Phospho-D-erythronate + Nicotinamide adenine dinucleotide <=> proton + Nicotinamide adenine dinucleotide - reduced + 2-Oxo-3-hydroxy-4-phosphobutanoate | cytosol | 1.1.1.290 | 548477.4.peg.2385 or 548477.4.peg.879 | -
OHPBAT: O-Phospho-4-hydroxy-L-threonine:2-oxoglutarate aminotransferase | L-glutamate + 2-Oxo-3-hydroxy-4-phosphobutanoate <=> 2-Oxoglutarate + O-Phospho-4-hydroxy-L-threonine | cytosol | 2.6.1.52 | 548477.4.peg.2080 | -
4HTHRS: 4-Hydroxy-L-threonine synthase | Water + O-Phospho-4-hydroxy-L-threonine => 4-Hydroxy-L-threonine + hydrogenphosphate | cytosol | 4.2.3.1 | g.2213.peg.1259 | -
PLPS: Pyridoxine biosynthesis glutamine amidotransferase | Glyceraldehyde 3-phosphate + L-glutamine + D-ribulose 5-phosphate(2-) => L-glutamate + 3 Water + proton + hydrogenphosphate + Pyridoxal 5-phosphate | cytosol | 2.4.2.- | 548477.4.peg.612 | -
PYDAMK: Pyridoxamine Kinase | ATP + Pyridoxamine => ADP + proton + Pyridoxamine 5-phosphate | cytosol | 2.7.1.35 | g.2213.peg.1643 | -
PYDXK: Pyridoxal Kinase | ATP + Pyridoxal => ADP + proton + Pyridoxal 5-phosphate | cytosol | 2.7.1.35 | 548477.4.peg.1921 | -
PYDXNK: Pyridoxine Kinase | ATP + Pyridoxine => ADP + proton + Pyridoxine 5-phosphate | cytosol | 2.7.1.35 | g.2213.peg.1643 | -

Genes: g.2213.peg.1259, 548477.4.peg.679, 548477.4.peg.2080, 548477.4.peg.2385, 548477.4.peg.879, 548477.4.peg.612, g.2213.peg.1643, 548477.4.peg.1921